One subsystem of AGORA2 Staphylococcus aureus M1321, a genome-scale metabolic model of Staphylococcus aureus M1321, version 2.01: 11 reactions and 12 genes.

- N6-(1,2-Dicarboxyethyl)-AMP <-> AMP + Fumarate in the cytosol. adenylsuccinate lyase (EC 4.3.2.2), encoded by U7S_RS17605.
- (S)-2-[5-Amino-1-(5-phospho-D-ribosyl)imidazole-4-carboxamido]succinate <-> 5-Amino-1-(5-Phospho-D-ribosyl)imidazole-4-carboxamide + Fumarate in the cytosol. adenylosuccinate lyase (EC 4.3.2.2), encoded by U7S_RS17605.
- 10-Formyltetrahydrofolate + 5-Amino-1-(5-Phospho-D-ribosyl)imidazole-4-carboxamide <-> 5-Formamido-1-(5-phospho-D-ribosyl)imidazole-4-carboxamide + 5,6,7,8-Tetrahydrofolate in the cytosol. Phosphoribosylaminoimidazolecarboxamide Formyltransferase (EC 2.1.2.3), encoded by 1158487.3.985_12.peg.
- Water + IMP <-> 5-Formamido-1-(5-phospho-D-ribosyl)imidazole-4-carboxamide in the cytosol. IMP Cyclohydrolase (EC 2.1.2.3, 3.5.4.10), encoded by 1158487.3.985_12.peg.
- L-glutamine + Water + 5-Phospho-alpha-D-ribose 1-diphosphate -> L-glutamate + Diphosphate + 5-Phospho-beta-D-ribosylamine in the cytosol. Glutamine Phosphoribosyldiphosphate Amidotransferase (EC 2.4.2.14), encoded by 1158487.3.982.peg.
- ATP + Glycine + 5-Phospho-beta-D-ribosylamine -> ADP + N1-(5-Phospho-D-ribosyl)glycinamide + proton + hydrogenphosphate in the cytosol. phosphoribosylglycinamide synthetase (EC 6.3.4.13), encoded by 1158487.3.986.peg.
- 10-Formyltetrahydrofolate + N1-(5-Phospho-D-ribosyl)glycinamide -> N2-Formyl-N1-(5-phospho-D-ribosyl)glycinamide + proton + 5,6,7,8-Tetrahydrofolate in the cytosol. phosphoribosylglycinamide formyltransferase, irreversible (EC 2.1.2.2), encoded by 1158487.3.984_3.peg.
- ATP + N2-Formyl-N1-(5-phospho-D-ribosyl)glycinamide + L-glutamine + Water -> ADP + 2-(Formamido)-N1-(5-phospho-D-ribosyl)acetamidine + L-glutamate + proton + hydrogenphosphate in the cytosol. Phosphoribosylformylglycinamidine Synthase (EC 6.3.5.3), encoded by 1158487.3.979_7.peg or 1158487.3.980_6.peg or 1158487.3.981_5.peg.
- ATP + 2-(Formamido)-N1-(5-phospho-D-ribosyl)acetamidine -> ADP + 5-amino-1-(5-phospho-D-ribosyl)imidazole + 2 proton + hydrogenphosphate in the cytosol. phosphoribosylaminoimidazole synthase (EC 6.3.3.1), encoded by 1158487.3.983_8.peg.
- 5-amino-1-(5-phospho-D-ribosyl)imidazole + ATP + Bicarbonate -> 5-amino-1-(5-phospho-D-ribosyl)imidazole-4-carboxylate + ADP + proton + hydrogenphosphate in the cytosol. Phosphoribosylaminoimidazole carboxylase (EC 4.1.1.21), encoded by 1158487.3.976_22.peg or 1158487.3.977_15.peg.
- 5-amino-1-(5-phospho-D-ribosyl)imidazole-4-carboxylate + L-aspartate + ATP -> (S)-2-[5-Amino-1-(5-phospho-D-ribosyl)imidazole-4-carboxamido]succinate + ADP + proton + hydrogenphosphate in the cytosol. phosphoribosylaminoimidazolesuccinocarboxamide synthase (EC 6.3.2.6), encoded by 1158487.3.978_10.peg.

Genes: U7S_RS17605, 1158487.3.985_12.peg, 1158487.3.976_22.peg, 1158487.3.977_15.peg, 1158487.3.984_3.peg, 1158487.3.982.peg, 1158487.3.986.peg, 1158487.3.983_8.peg, 1158487.3.978_10.peg, 1158487.3.979_7.peg, 1158487.3.980_6.peg, 1158487.3.981_5.peg

Subsystem: Purine synthesis